One subsystem of Lactobacillus sakei strain WiKim0063 (Tjmoutinho/Lactobacillus), a genome-scale metabolic model of Latilactobacillus sakei: 7 reactions and 4 genes.
The model file names no subsystems; reactions are grouped by the subsystem or pathway that their identifiers have in BiGG, VMH, KEGG or MetaCyc, so a group may be only a fragment of its pathway.

1. L-glutamate 5-semialdehyde dehydratase (spontaneous)
   L-Glutamate5-semialdehyde => H2O + H+ + 1-Pyrroline-5-carboxylate  (cytosol)

2. L-Proline:NADP+ 5-oxidoreductase, EC 1.5.1.2
   NADP + L-Proline <=> NADPH + 2 H+ + 1-Pyrroline-5-carboxylate  (cytosol)
   Genes: 1599__SBML_DOT7SBML_DOT__peg_._1205

3. L-Proline:NAD+ 5-oxidoreductase, EC 1.5.1.2
   NAD + L-Proline <=> NADH + 2 H+ + 1-Pyrroline-5-carboxylate  (cytosol)
   Genes: 1599__SBML_DOT7SBML_DOT__peg_._1205

4. L-Arginine iminohydrolase, EC 3.5.3.6
   H2O + L-Arginine => NH3 + Citrulline  (cytosol)
   Genes: 1599__SBML_DOT7SBML_DOT__peg_._1880 or 1599__SBML_DOT7SBML_DOT__peg_._1880

5. 4-Guanidinobutanoate amidinohydrolase, EC 3.5.3.7
   H2O + 4-Guanidinobutanoate <=> Urea + GABA  (cytosol)
   Genes: 1599__SBML_DOT7SBML_DOT__peg_._831

6. N2-succinyl-L-arginine iminohydrolase (decarboxylating), EC 2.6.1.69, 3.5.3.23
   2 H2O + 2 H+ + N2-Succinyl-L-arginine => CO2 + 2 NH3 + N2-Succinyl-L-ornithine  (cytosol)
   Genes: 1599__SBML_DOT7SBML_DOT__peg_._1880

7. Carbamoyl-phosphate:L-ornithine carbamoyltransferase, EC 2.1.3.3
   Ornithine + Carbamoylphosphate => Phosphate + H+ + Citrulline  (cytosol)
   Genes: 1599__SBML_DOT7SBML_DOT__peg_._1881

Subsystem: Arginine and proline metabolism